One subsystem of ccme_p (ZOROLOLO/Chroococcidiopsis_GEM), a genome-scale metabolic model of an organism or community that the file does not name: 4 reactions and 7 genes.

1. 3-aminopropanal:NAD+ oxidoreductase, EC 1.2.1.3
   2 H+ + NADH + beta-Alanine <=> H2O + NAD + 3-Aminopropanal  (cytosol)
   Genes: NZ_CP083761_1_1101 or NZ_CP083761_1_3811 or NZ_CP083761_1_3982 or NZ_CP083761_1_4588 or NZ_CP083761_1_847

2. 4-aminobutanal:NAD+ 1-oxidoreductase, EC 1.2.1.3
   H2O + NAD + 4-Aminobutanal => 2 H+ + NADH + GABA  (cytosol)
   Genes: NZ_CP083761_1_1101 or NZ_CP083761_1_3811 or NZ_CP083761_1_3982 or NZ_CP083761_1_4588 or NZ_CP083761_1_847

3. rxn05118, EC 2.6.1.82
   4-Aminobutanal <=> H2O + 1-Pyrroline  (cytosol)
   Genes: NZ_CP083761_1_2550 or NZ_CP083761_1_500

4. 1-pyrroline dehydrogenase, EC 1.2.1.19
   2 H2O + NAD + 1-Pyrroline => 2 H+ + NADH + GABA  (cytosol)
   Genes: NZ_CP083761_1_3811 or NZ_CP083761_1_3982 or NZ_CP083761_1_847

Genes: NZ_CP083761_1_1101, NZ_CP083761_1_3811, NZ_CP083761_1_3982, NZ_CP083761_1_4588, NZ_CP083761_1_847, NZ_CP083761_1_2550, NZ_CP083761_1_500

Subsystem: putrescine degradation IV